Protein export - Staphylococcus aureus subsp. aureus HO 5096 0412 (MRSA)
KEGG pathway sux03060
Organism: Staphylococcus aureus subsp. aureus HO 5096 0412 (MRSA) (Prokaryotes > Bacteria > Bacilli > Staphylococcus)
Genes are placed on KEGG's reference pathway by orthology. The organism may not use every step.
Class: Genetic Information Processing > Folding, sorting and degradation

[Genes]
  secY (SAEMRSA15_21290): preprotein translocase SecY subunit [K03076]
  SAEMRSA15_25580: preprotein translocase SecY subunit-like protein [K03076]
  secE (SAEMRSA15_04620): preprotein translocase SecE subunit [K03073]
  secG (SAEMRSA15_07050): putative protein-export membrane protein [K03075]
  secF (SAEMRSA15_15540): putative protein-export membrane protein [K12257]
  SAEMRSA15_15550: putative exported protein [K03210]
  SAEMRSA15_19990: putative membrane protein [K03217]
  secA (SAEMRSA15_06790): preprotein translocase SecA subunit [K03070; EC 7.4.2.8]
  SAEMRSA15_25540: preprotein translocase SecA subunit-like protein [K03070; EC 7.4.2.8]
  ffh (SAEMRSA15_10700): signal recognition particle protein [K03106; EC 3.6.5.4]
  EMRSA15_miscRNA05: SAEMRSA15_miscRNA0005 [K01983]
  SAEMRSA15_10680: putative cell division protein [K03110]
  SAEMRSA15_03020: putative Sec-independent protein translocase protein [K03116]
  SAEMRSA15_03010: putative Sec-independent protein translocase protein [K03118]
  spsA (SAEMRSA15_07940): putative signal peptidase Ia [K03100; EC 3.4.21.89]
  spsB (SAEMRSA15_07950): signal peptidase Ib [K03100; EC 3.4.21.89]
  lspA (SAEMRSA15_10290): lipoprotein signal peptidase [K03101; EC 3.4.23.36]
